# Microbial metabolism in diverse environments - Humibacter ginsenosidimutans (part 2 of 2)
KEGG pathway huw01120
Organism: Humibacter ginsenosidimutans (Prokaryotes > Bacteria > Actinomycetota > Humibacter)
Projected from a reference pathway through KEGG orthologs, so not all of it need apply to this organism.
Only part of this genome's gene assignments is listed here.

Further reactions:
- (S)-Malate <=> Glyoxylate. (S)-Malate + CoA <=> Acetyl-CoA + H2O + Glyoxylate (R00472, EC 2.3.3.9). Catalysed by malate synthase: aceB (FPZ11_16585).
- Pyruvate <=> Phosphoenolpyruvate. ATP + Pyruvate <=> ADP + Phosphoenolpyruvate (R00200, EC 2.7.1.40). Catalysed by pyruvate kinase: pyk (FPZ11_02510).
- Enolpyruvoyl-2-diphospho-5'-guanosine + 7,8-Didemethyl-8-hydroxy-5-deazariboflavin <=> Dehydro coenzyme F420-0. Enolpyruvoyl-2-diphospho-5'-guanosine + 7,8-Didemethyl-8-hydroxy-5-deazariboflavin <=> GMP + Dehydro coenzyme F420-0 (R12648, EC 2.7.8.28). Catalysed by LPPG:FO 2-phospho-L-lactate transferase: FPZ11_07335.
- Pyruvate <=> Acetyl-CoA. Pyruvate + CoA + NAD+ <=> Acetyl-CoA + CO2 + NADH + H+ (R00209, EC 1.2.1.104). Catalysed by pyruvate dehydrogenase E1 component subunit alpha: pdhA (FPZ11_17170); pyruvate dehydrogenase E1 component subunit beta: FPZ11_17165; pyruvate dehydrogenase E1 component: aceE (FPZ11_03135); dihydrolipoyl dehydrogenase: lpdA (FPZ11_03015), lpdA (FPZ11_06570); pyruvate dehydrogenase E2 component (dihydrolipoyllysine-residue acetyltransferase): sucB (FPZ11_03020), FPZ11_17160.
- Pyruvate + Succinate semialdehyde <=> 2,4-Dihydroxyhept-2-enedioate. Succinate semialdehyde + Pyruvate <=> 2,4-Dihydroxyhept-2-enedioate (R01647, EC 4.1.2.52). Catalysed by 4-hydroxy-2-oxoheptanedioate aldolase: FPZ11_13335.
- Succinate semialdehyde <=> Succinate. Succinate semialdehyde + NAD+ + H2O <=> Succinate + NADH + H+ (R00713, EC 1.2.1.16). Catalysed by succinate-semialdehyde dehydrogenase / glutarate-semialdehyde dehydrogenase: FPZ11_15460, FPZ11_16540, FPZ11_17710.
- Succinate semialdehyde <=> Succinate. Succinate semialdehyde + NADP+ + H2O <=> Succinate + NADPH + H+ (R00714, EC 1.2.1.16, 1.2.1.79). Catalysed by succinate-semialdehyde dehydrogenase / glutarate-semialdehyde dehydrogenase: FPZ11_15460, FPZ11_16540, FPZ11_17710.
- (S)-3-Hydroxybutanoyl-CoA <=> Acetoacetyl-CoA. (S)-3-Hydroxybutanoyl-CoA + NADP+ <=> Acetoacetyl-CoA + NADPH + H+ (R01976, EC 1.1.1.157). Catalysed by 3-hydroxybutyryl-CoA dehydrogenase: FPZ11_09265.
- Oxaloacetate <=> Phosphoenolpyruvate. GTP + Oxaloacetate <=> GDP + Phosphoenolpyruvate + CO2 (R00431, EC 4.1.1.32). Catalysed by phosphoenolpyruvate carboxykinase (GTP): FPZ11_17865.
- Oxaloacetate <=> Phosphoenolpyruvate. ITP + Oxaloacetate <=> IDP + Phosphoenolpyruvate + CO2 (R00726, EC 4.1.1.32). Catalysed by phosphoenolpyruvate carboxykinase (GTP): FPZ11_17865.
- L-Glutamate <=> L-Glutamine. 2 L-Glutamate + NADP+ <=> L-Glutamine + 2-Oxoglutarate + NADPH + H+ (R00114, EC 1.4.1.13). Catalysed by glutamate synthase (NADPH) large chain: gltB; glutamate synthase (NADPH) small chain: FPZ11_02515.
- 2-Oxoglutarate <=> Succinyl-CoA. 2-Oxoglutarate + CoA + NAD+ <=> Succinyl-CoA + CO2 + NADH + H+ (R08549, EC 1.2.1.105). Catalysed by dihydrolipoyl dehydrogenase: lpdA; multifunctional 2-oxoglutarate metabolism enzyme: FPZ11_18570.
- L-Glutamate <=> 4-Aminobutanoate. L-Glutamate <=> 4-Aminobutanoate + CO2 (R00261, EC 4.1.1.15). Catalysed by glutamate decarboxylase: FPZ11_11145.
- 4-Aminobutanoate <=> Succinate semialdehyde. 4-Aminobutanoate + 2-Oxoglutarate <=> Succinate semialdehyde + L-Glutamate (R01648, EC 2.6.1.19). Catalysed by 4-aminobutyrate aminotransferase / (S)-3-amino-2-methylpropionate transaminase / 5-aminovalerate transaminase: gabT.
- L-Glutamate <=> L-Glutamyl-tRNA(Glu). tRNA(Glu) + L-Glutamate + ATP <=> L-Glutamyl-tRNA(Glu) + Diphosphate + AMP (R05578, EC 6.1.1.17). Catalysed by glutamyl-tRNA synthetase: FPZ11_05015.
- L-Glutamyl-tRNA(Glu) <=> (S)-4-Amino-5-oxopentanoate. L-Glutamyl-tRNA(Glu) + NADPH + H+ <=> (S)-4-Amino-5-oxopentanoate + tRNA(Glu) + NADP+ (R04109, EC 1.2.1.70). Catalysed by glutamyl-tRNA reductase: FPZ11_13290.
- (S)-4-Amino-5-oxopentanoate <=> 5-Aminolevulinate. 5-Aminolevulinate <=> (S)-4-Amino-5-oxopentanoate (R02272, EC 5.4.3.8). Catalysed by glutamate-1-semialdehyde 2,1-aminomutase: FPZ11_13485.
- 5-Aminolevulinate <=> Porphobilinogen. 2 5-Aminolevulinate <=> Porphobilinogen + 2 H2O (R00036, EC 4.2.1.24). Catalysed by porphobilinogen synthase: hemB (FPZ11_13480).
- Porphobilinogen <=> Hydroxymethylbilane. 4 Porphobilinogen + H2O <=> Hydroxymethylbilane + 4 Ammonia (R00084, EC 2.5.1.61). Catalysed by hydroxymethylbilane synthase: hemC (FPZ11_13400).
- Hydroxymethylbilane <=> Uroporphyrinogen III. Hydroxymethylbilane <=> Uroporphyrinogen III + H2O (R03165, EC 4.2.1.75). Catalysed by uroporphyrinogen-III synthase: FPZ11_13405.
- Isocitrate <=> Glyoxylate. Isocitrate <=> Succinate + Glyoxylate (R00479, EC 4.1.3.1). Catalysed by isocitrate/methylisocitrate lyase: aceA.
- 3-Phospho-D-glycerate <=> 3-Phosphonooxypyruvate. 3-Phospho-D-glycerate + NAD+ <=> 3-Phosphonooxypyruvate + NADH + H+ (R01513, EC 1.1.1.95). Catalysed by D-3-phosphoglycerate dehydrogenase / 2-oxoglutarate reductase: FPZ11_05060.
- D-Fructose 6-phosphate <=> D-Erythrose 4-phosphate. D-Fructose 6-phosphate + Orthophosphate <=> Acetyl phosphate + D-Erythrose 4-phosphate + H2O (R00761, EC 4.1.2.22). Catalysed by xylulose-5-phosphate/fructose-6-phosphate phosphoketolase: FPZ11_17245.
- D-Fructose 6-phosphate <=> D-Fructose 1,6-bisphosphate. Diphosphate + D-Fructose 6-phosphate <=> Orthophosphate + D-Fructose 1,6-bisphosphate (R00764, EC 2.7.1.90). Catalysed by ATP-dependent phosphofructokinase / diphosphate-dependent phosphofructokinase: FPZ11_00360.
- D-Ribose 5-phosphate <=> 5-Phospho-alpha-D-ribose 1-diphosphate. ATP + D-Ribose 5-phosphate <=> AMP + 5-Phospho-alpha-D-ribose 1-diphosphate (R01049, EC 2.7.6.1). Catalysed by ribose-phosphate pyrophosphokinase: FPZ11_06640.
- L-Serine <=> O-Acetyl-L-serine. L-Serine + Acetyl-CoA <=> O-Acetyl-L-serine + CoA (R00586, EC 2.3.1.30). Catalysed by serine O-acetyltransferase: cysE (FPZ11_18905).
- Hydrogen sulfide + O-Acetyl-L-serine <=> Acetate + L-Cysteine. O-Acetyl-L-serine + Hydrogen sulfide <=> L-Cysteine + Acetate (R00897, EC 2.5.1.47). Catalysed by cysteine synthase: cysK (FPZ11_18910).
- L-Serine <=> 5,10-Methylenetetrahydromethanopterin. L-Serine + 5,6,7,8-Tetrahydromethanopterin <=> 5,10-Methylenetetrahydromethanopterin + Glycine + H2O (R09099, EC 2.1.2.1). Catalysed by glycine hydroxymethyltransferase: FPZ11_08640.
- 2-Phospho-D-glycerate <=> 3-Phospho-D-glycerate (R01518, EC 5.4.2.11). Catalysed by 2,3-bisphosphoglycerate-dependent phosphoglycerate mutase: FPZ11_08460.
- alpha-D-Glucose 6-phosphate <=> beta-D-Fructose 6-phosphate (R02740, EC 5.3.1.9). Catalysed by glucose-6-phosphate isomerase: FPZ11_10010.
- 2,3-Dihydroxytoluene <=> 2-Hydroxy-6-keto-2,4-heptadienoate. 2,3-Dihydroxytoluene + Oxygen <=> 2-Hydroxy-6-keto-2,4-heptadienoate (R04089, EC 1.13.11.2). Catalysed by catechol 2,3-dioxygenase: FPZ11_14535; catechol 2,3-dioxygenase: FPZ11_11130.
- 3-Hydroxybenzaldehyde <=> 3-Hydroxybenzoate. 3-Hydroxybenzaldehyde + NAD+ + H2O <=> 3-Hydroxybenzoate + NADH + H+ (R07667, EC 1.2.1.28). Catalysed by benzaldehyde dehydrogenase (NAD): FPZ11_16165.
- 4-Hydroxybenzaldehyde <=> 4-Hydroxybenzoate. 4-Hydroxybenzaldehyde + NAD+ + H2O <=> 4-Hydroxybenzoate + NADH + H+ (R01293, EC 1.2.1.28). Catalysed by benzaldehyde dehydrogenase (NAD): FPZ11_16165.
- D-Gluconic acid <=> 6-Phospho-D-gluconate. ATP + D-Gluconic acid <=> ADP + 6-Phospho-D-gluconate (R01737, EC 2.7.1.12). Catalysed by gluconokinase: FPZ11_06605.
- L-Aspartate 4-semialdehyde <=> (2S,4S)-4-Hydroxy-2,3,4,5-tetrahydrodipicolinate. L-Aspartate 4-semialdehyde + Pyruvate <=> (2S,4S)-4-Hydroxy-2,3,4,5-tetrahydrodipicolinate + H2O (R10147, EC 4.3.3.7). Catalysed by 4-hydroxy-tetrahydrodipicolinate synthase: dapA (FPZ11_00645).
- 2-Oxohept-3-enedioate <=> 2,4-Dihydroxyhept-2-enedioate. 2-Oxohept-3-enedioate + H2O <=> 2,4-Dihydroxyhept-2-enedioate (R04132, EC 4.2.1.-). Catalysed by 2-oxo-hept-3-ene-1,7-dioate hydratase: hpaH (FPZ11_13340).
- 3-Oxopimeloyl-CoA <=> Glutaryl-CoA. 3-Oxopimeloyl-CoA + CoA <=> Glutaryl-CoA + Acetyl-CoA (R05586, EC 2.3.1.16). Catalysed by acetyl-CoA acyltransferase: FPZ11_02905, FPZ11_17840.
- Ammonia <=> L-Glutamine. ATP + L-Glutamate + Ammonia <=> ADP + Orthophosphate + L-Glutamine (R00253, EC 6.3.1.2). Catalysed by glutamine synthetase: glnA (FPZ11_03050), glnA (FPZ11_03060), FPZ11_15775.
- Acrylic acid <=> Acrylamide. Acrylic acid + Ammonia <=> Acrylamide + H2O (R05551, EC 3.5.1.4). Catalysed by amidase: FPZ11_07495, FPZ11_18735.
- O-Succinyl-L-homoserine + Hydrogen sulfide <=> L-Homocysteine + Succinate (R01288, EC 2.5.1.48). Catalysed by cystathionine gamma-synthase: FPZ11_16840.
- Thiosulfate <=> Sulfite. Thiosulfate + Cyanide ion <=> Sulfite + Thiocyanate (R01931, EC 2.8.1.1). Catalysed by thiosulfate/3-mercaptopyruvate sulfurtransferase: FPZ11_02880, FPZ11_03320, FPZ11_07000.
- D-Glucose 1-phosphate <=> UDP-glucose. UTP + D-Glucose 1-phosphate <=> Diphosphate + UDP-glucose (R00289, EC 2.7.7.9). Catalysed by UTP--glucose-1-phosphate uridylyltransferase: galU (FPZ11_07980).
- UDP-glucose <=> UDP-glucuronate. UDP-glucose + H2O + 2 NAD+ <=> UDP-glucuronate + 2 NADH + 2 H+ (R00286, EC 1.1.1.22). Catalysed by UDPglucose 6-dehydrogenase: FPZ11_13895.
- O-Phospho-L-serine <=> L-Serine. O-Phospho-L-serine + H2O <=> L-Serine + Orthophosphate (R00582, EC 3.1.3.3). Catalysed by phosphoserine phosphatase: serB (FPZ11_02135).
- Ethanol <=> Acetaldehyde. Ethanol + NAD+ <=> Acetaldehyde + NADH + H+ (R00754, EC 1.1.1.1). Catalysed by alcohol dehydrogenase, propanol-preferring: FPZ11_13050.
- D-Fructose 1-phosphate <=> Glycerone phosphate. D-Fructose 1-phosphate <=> Glycerone phosphate + D-Glyceraldehyde (R02568, EC 4.1.2.13). Catalysed by fructose-bisphosphate aldolase, class II: fbaA, FPZ11_08655.
- alpha-D-Glucose <=> beta-D-Glucose (R01602, EC 5.1.3.3). Catalysed by aldose 1-epimerase: FPZ11_08570, FPZ11_13630.
- D-Glucono-1,5-lactone <=> D-Gluconic acid. D-Glucono-1,5-lactone + H2O <=> D-Gluconic acid (R01519, EC 3.1.1.17). Catalysed by gluconolactonase: FPZ11_15330.
- beta-D-Glucose <=> beta-D-Glucose 6-phosphate. ATP + beta-D-Glucose <=> ADP + beta-D-Glucose 6-phosphate (R01600, EC 2.7.1.2). Catalysed by glucokinase: FPZ11_00275, FPZ11_13530; glucokinase: FPZ11_01615, FPZ11_08650, FPZ11_08700, FPZ11_10255.
- beta-D-Glucose <=> beta-D-Glucose 6-phosphate. Polyphosphate + beta-D-Glucose <=> Polyphosphate + beta-D-Glucose 6-phosphate (R02187, EC 2.7.1.63). Catalysed by polyphosphate glucokinase: FPZ11_03080.
- alpha-D-Glucose <=> alpha-D-Glucose 6-phosphate. ATP + alpha-D-Glucose <=> ADP + alpha-D-Glucose 6-phosphate (R01786, EC 2.7.1.2). Catalysed by glucokinase: FPZ11_00275, FPZ11_13530; glucokinase: FPZ11_01615, FPZ11_08650, FPZ11_08700, FPZ11_10255.
- alpha-D-Glucose <=> alpha-D-Glucose 6-phosphate. Polyphosphate + alpha-D-Glucose <=> Polyphosphate + alpha-D-Glucose 6-phosphate (R02189, EC 2.7.1.63). Catalysed by polyphosphate glucokinase: FPZ11_03080.
- D-Glucose 1-phosphate <=> alpha-D-Glucose 6-phosphate (R00959, EC 5.4.2.2). Catalysed by phosphoglucomutase: FPZ11_14140.
- 2,4,6/3,5-Pentahydroxycyclohexanone <=> 3D-3,5/4-Trihydroxycyclohexane-1,2-dione. 2,4,6/3,5-Pentahydroxycyclohexanone <=> 3D-3,5/4-Trihydroxycyclohexane-1,2-dione + H2O (R02782, EC 4.2.1.44). Catalysed by inosose dehydratase: FPZ11_16670.
- 5-Deoxy-D-glucuronate <=> 2-Deoxy-5-keto-D-gluconic acid (R08503, EC 5.3.1.30). Catalysed by 5-deoxy-glucuronate isomerase: iolB (FPZ11_16660).
- 2-Deoxy-5-keto-D-gluconic acid <=> 2-Deoxy-5-keto-D-gluconic acid 6-phosphate. 2-Deoxy-5-keto-D-gluconic acid + ATP <=> 2-Deoxy-5-keto-D-gluconic acid 6-phosphate + ADP (R05661, EC 2.7.1.92). Catalysed by 5-dehydro-2-deoxygluconokinase: iolC (FPZ11_16650).
- D-Glucuronate <=> D-Fructuronate (R01482, EC 5.3.1.12). Catalysed by glucuronate isomerase: uxaC.
- Pyridoxine <=> Pyridoxal. Pyridoxine + NADP+ <=> Pyridoxal + NADPH + H+ (R01708, EC 1.1.1.65). Catalysed by pyridoxine 4-dehydrogenase: FPZ11_14670.
- Pyridoxamine <=> Pyridoxal. Pyridoxamine + H2O + Oxygen <=> Pyridoxal + Ammonia + Hydrogen peroxide (R01710, EC 1.4.3.5). Catalysed by pyridoxamine 5'-phosphate oxidase: FPZ11_12850.
- Pyridoxine <=> Pyridoxal. Pyridoxine + Oxygen <=> Pyridoxal + Hydrogen peroxide (R01711, EC 1.4.3.5). Catalysed by pyridoxamine 5'-phosphate oxidase: FPZ11_12850.
- L-Homoserine <=> O-Phospho-L-homoserine. ATP + L-Homoserine <=> ADP + O-Phospho-L-homoserine (R01771, EC 2.7.1.39). Catalysed by homoserine kinase: FPZ11_18860.
- O-Phospho-L-homoserine <=> L-Threonine. O-Phospho-L-homoserine + H2O <=> L-Threonine + Orthophosphate (R01466, EC 4.2.3.1). Catalysed by threonine synthase: FPZ11_18855.
- L-Threonine <=> Glycine. L-Threonine <=> Glycine + Acetaldehyde (R00751, EC 4.1.2.48). Catalysed by threonine aldolase: FPZ11_11510.
- L-Homoserine <=> L-Aspartate 4-semialdehyde. L-Homoserine + NAD+ <=> L-Aspartate 4-semialdehyde + NADH + H+ (R01773, EC 1.1.1.3). Catalysed by homoserine dehydrogenase: FPZ11_18850.
- L-Homoserine <=> L-Aspartate 4-semialdehyde. L-Homoserine + NADP+ <=> L-Aspartate 4-semialdehyde + NADPH + H+ (R01775, EC 1.1.1.3). Catalysed by homoserine dehydrogenase: FPZ11_18850.
- L-Homoserine <=> O-Succinyl-L-homoserine. Succinyl-CoA + L-Homoserine <=> CoA + O-Succinyl-L-homoserine (R01777, EC 2.3.1.46). Catalysed by homoserine O-acetyltransferase/O-succinyltransferase: FPZ11_18675.
- Digalacturonate <=> D-Galacturonate. Digalacturonate + H2O <=> 2 D-Galacturonate (R07413, EC 3.2.1.67). Catalysed by galacturan 1,4-alpha-galacturonidase: FPZ11_04855.
- L-Rhamnose <=> L-Rhamnulose (R02437, EC 5.3.1.14). Catalysed by L-rhamnose isomerase / sugar isomerase: rhaI (FPZ11_13950).
- L-Rhamnulose <=> L-Rhamnulose 1-phosphate. ATP + L-Rhamnulose <=> ADP + L-Rhamnulose 1-phosphate (R03014, EC 2.7.1.5). Catalysed by rhamnulokinase: FPZ11_13935.
- D-Mannonate <=> D-Fructuronate. D-Mannonate + NAD+ <=> D-Fructuronate + NADH + H+ (R02454, EC 1.1.1.57). Catalysed by fructuronate reductase: FPZ11_04815, FPZ11_06510.
- epsilon-Caprolactone <=> 6-Hydroxyhexanoic acid. epsilon-Caprolactone + H2O <=> 6-Hydroxyhexanoic acid (R03751, EC 3.1.1.17). Catalysed by gluconolactonase: FPZ11_15330.
- N-Succinyl-LL-2,6-diaminoheptanedioate <=> LL-2,6-Diaminoheptanedioate. N-Succinyl-LL-2,6-diaminoheptanedioate + H2O <=> Succinate + LL-2,6-Diaminoheptanedioate (R02734, EC 3.5.1.18). Catalysed by succinyl-diaminopimelate desuccinylase: FPZ11_05985.
- LL-2,6-Diaminoheptanedioate <=> meso-2,6-Diaminoheptanedioate (R02735, EC 5.1.1.7). Catalysed by diaminopimelate epimerase: FPZ11_00700.
- meso-2,6-Diaminoheptanedioate <=> L-Lysine. meso-2,6-Diaminoheptanedioate <=> L-Lysine + CO2 (R00451, EC 4.1.1.20). Catalysed by diaminopimelate decarboxylase: lysA (FPZ11_18845).
- 2-Carboxy-2,5-dihydro-5-oxofuran-2-acetate <=> 2-Oxo-2,3-dihydrofuran-5-acetate. 2-Carboxy-2,5-dihydro-5-oxofuran-2-acetate <=> 2-Oxo-2,3-dihydrofuran-5-acetate + CO2 (R03470, EC 4.1.1.44). Catalysed by 4-carboxymuconolactone decarboxylase: FPZ11_00445, FPZ11_15805.
- D-Allose 6-phosphate <=> D-Allulose 6-phosphate (R09030, EC 5.3.1.6). Catalysed by ribose 5-phosphate isomerase B: FPZ11_03840.
- 7-Methyl-3-oxo-6-octenoyl-CoA <=> 5-Methylhex-4-enoyl-CoA + Acetyl-CoA. 7-Methyl-3-oxo-6-octenoyl-CoA + CoA <=> 5-Methylhex-4-enoyl-CoA + Acetyl-CoA (R08091, EC 2.3.1.16). Catalysed by acetyl-CoA acyltransferase: FPZ11_02905, FPZ11_17840.
- 5-Methyl-3-oxo-4-hexenoyl-CoA <=> 3-Methylcrotonyl-CoA. 5-Methyl-3-oxo-4-hexenoyl-CoA + CoA <=> 3-Methylcrotonyl-CoA + Acetyl-CoA (R08095, EC 2.3.1.16). Catalysed by acetyl-CoA acyltransferase: FPZ11_02905, FPZ11_17840.
- 2,3,4,5-Tetrahydrodipicolinate <=> (2S,4S)-4-Hydroxy-2,3,4,5-tetrahydrodipicolinate. 2,3,4,5-Tetrahydrodipicolinate + NAD+ + H2O <=> (2S,4S)-4-Hydroxy-2,3,4,5-tetrahydrodipicolinate + NADH + H+ (R04198, EC 1.17.1.8). Catalysed by 4-hydroxy-tetrahydrodipicolinate reductase: FPZ11_00620.
- 2,3,4,5-Tetrahydrodipicolinate <=> (2S,4S)-4-Hydroxy-2,3,4,5-tetrahydrodipicolinate. 2,3,4,5-Tetrahydrodipicolinate + NADP+ + H2O <=> (2S,4S)-4-Hydroxy-2,3,4,5-tetrahydrodipicolinate + NADPH + H+ (R04199, EC 1.17.1.8). Catalysed by 4-hydroxy-tetrahydrodipicolinate reductase: FPZ11_00620.
- 2,3,4,5-Tetrahydrodipicolinate <=> N-Succinyl-2-L-amino-6-oxoheptanedioate. Succinyl-CoA + 2,3,4,5-Tetrahydrodipicolinate + H2O <=> CoA + N-Succinyl-2-L-amino-6-oxoheptanedioate (R04365, EC 2.3.1.117). Catalysed by 2,3,4,5-tetrahydropyridine-2,6-dicarboxylate N-succinyltransferase: dapD (FPZ11_05990).
- N-Succinyl-LL-2,6-diaminoheptanedioate <=> N-Succinyl-2-L-amino-6-oxoheptanedioate. N-Succinyl-LL-2,6-diaminoheptanedioate + 2-Oxoglutarate <=> N-Succinyl-2-L-amino-6-oxoheptanedioate + L-Glutamate (R04475, EC 2.6.1.17). Catalysed by acetylornithine/N-succinyldiaminopimelate aminotransferase: FPZ11_00840; N-succinyldiaminopimelate aminotransferase: FPZ11_05615.
- 3-Sulfocatechol <=> 2-Hydroxymuconate. 3-Sulfocatechol + Oxygen + H2O <=> 2-Hydroxymuconate + Sulfite (R07795, EC 1.13.11.2). Catalysed by catechol 2,3-dioxygenase: FPZ11_14535; catechol 2,3-dioxygenase: FPZ11_11130.
- trans-3-Chloro-2-propene-1-ol <=> trans-3-Chloroallyl aldehyde. trans-3-Chloro-2-propene-1-ol + NAD+ <=> trans-3-Chloroallyl aldehyde + NADH + H+ (R05233, EC 1.1.1.1). Catalysed by alcohol dehydrogenase, propanol-preferring: FPZ11_13050.
- cis-3-Chloro-2-propene-1-ol <=> cis-3-Chloroallyl aldehyde. cis-3-Chloro-2-propene-1-ol + NAD+ <=> cis-3-Chloroallyl aldehyde + NADH + H+ (R05234, EC 1.1.1.1). Catalysed by alcohol dehydrogenase, propanol-preferring: FPZ11_13050.
- 3-Vinylcatechol <=> 2-Hydroxy-6-oxoocta-2,4,7-trienoate. 3-Vinylcatechol + Oxygen <=> 2-Hydroxy-6-oxoocta-2,4,7-trienoate (R05404, EC 1.13.11.2). Catalysed by catechol 2,3-dioxygenase: FPZ11_14535; catechol 2,3-dioxygenase: FPZ11_11130.
- Benzoylacetyl-CoA <=> Benzoyl-CoA. Benzoylacetyl-CoA + CoA <=> Benzoyl-CoA + Acetyl-CoA (R05506, EC 2.3.1.16). Catalysed by acetyl-CoA acyltransferase: FPZ11_02905, FPZ11_17840.
- 3-(3-Hydroxyphenyl)propanoic acid <=> 3-(2,3-Dihydroxyphenyl)propanoate. 3-(3-Hydroxyphenyl)propanoic acid + Oxygen + NADH + H+ <=> 3-(2,3-Dihydroxyphenyl)propanoate + H2O + NAD+ (R06786, EC 1.14.13.127). Catalysed by 3-(3-hydroxy-phenyl)propionate hydroxylase: FPZ11_14550.
- Phenylpropanoate <=> cis-3-(Carboxy-ethyl)-3,5-cyclo-hexadiene-1,2-diol. Phenylpropanoate + Oxygen + NADH + H+ <=> cis-3-(Carboxy-ethyl)-3,5-cyclo-hexadiene-1,2-diol + NAD+ (R06782, EC 1.14.12.19). Catalysed by 3-phenylpropionate/trans-cinnamate dioxygenase ferredoxin reductase component: FPZ11_01200, FPZ11_08220.
- 4-Chlorocatechol <=> 5-Chloro-2-hydroxymuconic semialdehyde. 4-Chlorocatechol + Oxygen <=> 5-Chloro-2-hydroxymuconic semialdehyde (R05406, EC 1.13.11.2). Catalysed by catechol 2,3-dioxygenase: FPZ11_14535; catechol 2,3-dioxygenase: FPZ11_11130.
- D-Mannonate <=> 2-Dehydro-3-deoxy-D-gluconate. D-Mannonate <=> 2-Dehydro-3-deoxy-D-gluconate + H2O (R05606, EC 4.2.1.8). Catalysed by mannonate dehydratase: FPZ11_06505.
- Limonene-1,2-epoxide <=> Limonene-1,2-diol. Limonene-1,2-epoxide + H2O <=> Limonene-1,2-diol (R05784, EC 3.3.2.8). Catalysed by limonene-1,2-epoxide hydrolase: FPZ11_18585.
- 1-Hydroxymethylnaphthalene <=> 1-Naphthaldehyde. 1-Hydroxymethylnaphthalene + NAD+ <=> 1-Naphthaldehyde + NADH + H+ (R06917, EC 1.1.1.1). Catalysed by alcohol dehydrogenase, propanol-preferring: FPZ11_13050.
- (2-Naphthyl)methanol <=> 2-Naphthaldehyde. (2-Naphthyl)methanol + NAD+ <=> 2-Naphthaldehyde + NADH + H+ (R06927, EC 1.1.1.1). Catalysed by alcohol dehydrogenase, propanol-preferring: FPZ11_13050.
- 2-Phenylacetamide <=> Phenylacetic acid. 2-Phenylacetamide + H2O <=> Phenylacetic acid + Ammonia (R02540, EC 3.5.1.4). Catalysed by amidase: FPZ11_07495, FPZ11_18735.
- Benzamide <=> Benzoate. Benzamide + H2O <=> Benzoate + Ammonia (R05590, EC 3.5.1.4). Catalysed by amidase: FPZ11_07495, FPZ11_18735.
- L-Fucose <=> L-Fucono-1,5-lactone. L-Fucose + NAD+ <=> L-Fucono-1,5-lactone + NADH + H+ (R08926, EC 1.1.1.122). Catalysed by D-threo-aldose 1-dehydrogenase: FPZ11_17585, FPZ11_17690.
- L-Fucono-1,5-lactone <=> L-Fuconate. L-Fucono-1,5-lactone + H2O <=> L-Fuconate (R10689, EC 3.1.1.120). Catalysed by L-fucono-1,5-lactonase: FPZ11_13730.
- L-Fuconate <=> 2-Dehydro-3-deoxy-L-fuconate. L-Fuconate <=> 2-Dehydro-3-deoxy-L-fuconate + H2O (R03688, EC 4.2.1.68). Catalysed by L-fuconate dehydratase: FPZ11_17580.
- (4S)-Limonene-1,2-epoxide <=> (1R,2R,4S)-Limonene-1,2-diol. (4S)-Limonene-1,2-epoxide + H2O <=> (1R,2R,4S)-Limonene-1,2-diol (R09387, EC 3.3.2.8). Catalysed by limonene-1,2-epoxide hydrolase: FPZ11_18585.
- Methanesulfonic acid <=> Sulfite. Methanesulfonic acid + Reduced FMN + Oxygen <=> FMN + Sulfite + H2O + Formaldehyde (R10206, EC 1.14.14.34, 1.14.14.5). Catalysed by FMN reductase: msuE (FPZ11_07200), FPZ11_08545.
- 2-Aminoethylphosphonate <=> Phosphonoacetaldehyde. 2-Aminoethylphosphonate + Oxygen + H2O <=> Phosphonoacetaldehyde + Ammonia + Hydrogen peroxide (R13389, EC 1.5.3.27). Catalysed by 2-(methylaminoethyl)phosphonate oxidase: FPZ11_01485.
- 3,24-Dioxocholest-4-en-26-oyl-CoA <=> 3-Oxochol-4-en-24-oyl-CoA. 3,24-Dioxocholest-4-en-26-oyl-CoA + CoA <=> 3-Oxochol-4-en-24-oyl-CoA + Propanoyl-CoA (R13467, EC 2.3.1.16). Catalysed by acetyl-CoA acyltransferase: FPZ11_02905, FPZ11_17840.
- 3,22-Dioxochol-4-en-24-oyl-CoA <=> 3-Oxopregnene-20-carboxyl-CoA. 3,22-Dioxochol-4-en-24-oyl-CoA + CoA <=> 3-Oxopregnene-20-carboxyl-CoA + Acetyl-CoA (R13471, EC 2.3.1.16). Catalysed by acetyl-CoA acyltransferase: FPZ11_02905, FPZ11_17840.
- 3-[(3aS,4S,5R,7aS)-5-Hydroxy-7a-methyl-1-oxooctahydro-1H-inden-4-yl]-3-oxopropanoyl-CoA <=> (3aS,4S,5R,7aS)-5-Hydroxy-7a-methyl-1-oxooctahydro-1H-indene-4-carboxyl-CoA + Acetyl-CoA. 3-[(3aS,4S,5R,7aS)-5-Hydroxy-7a-methyl-1-oxooctahydro-1H-inden-4-yl]-3-oxopropanoyl-CoA + CoA <=> (3aS,4S,5R,7aS)-5-Hydroxy-7a-methyl-1-oxooctahydro-1H-indene-4-carboxyl-CoA + Acetyl-CoA (R13479, EC 2.3.1.16). Catalysed by acetyl-CoA acyltransferase: FPZ11_02905, FPZ11_17840.
- 9-Carboxy-6-methyl-3,7-dioxononanoyl-CoA <=> 7-Carboxy-4-methyl-5-oxoheptanoyl-CoA. 9-Carboxy-6-methyl-3,7-dioxononanoyl-CoA + CoA <=> 7-Carboxy-4-methyl-5-oxoheptanoyl-CoA + Acetyl-CoA (R13483, EC 2.3.1.16). Catalysed by acetyl-CoA acyltransferase: FPZ11_02905, FPZ11_17840.

Other genes on the map:
- FPZ11_00325: hypothetical protein [K02431; EC 5.1.3.29]

Modules complete in this genome:
- Pentose phosphate pathway (Pentose phosphate cycle) (M00004)
- Pentose phosphate pathway, oxidative phase, glucose-6P => ribulose-5P (M00006)
- Pentose phosphate pathway, non-oxidative phase, fructose-6P => ribose-5P (M00007)
- Phosphate acetyltransferase-acetate kinase pathway, acetyl-CoA => acetate (M00579)
- CAM (Crassulacean acid metabolism), dark (M00168)

Related pathways:
- Glycolysis / Gluconeogenesis; Citrate cycle (TCA cycle); Pentose phosphate pathway; Fructose and mannose metabolism; Ascorbate and aldarate metabolism; Purine metabolism; Glycine, serine and threonine metabolism; Lysine biosynthesis; Lysine degradation; Tyrosine metabolism; Phenylalanine metabolism; Benzoate degradation; Inositol phosphate metabolism; Pyruvate metabolism; Xylene degradation; Toluene degradation; Aminobenzoate degradation; Glyoxylate and dicarboxylate metabolism; Styrene degradation; Methane metabolism; Vitamin B6 metabolism; Nicotinate and nicotinamide metabolism; Limonene degradation; Pinene, camphor and geraniol degradation; Nitrogen metabolism; Sulfur metabolism; Caprolactam degradation
